AGORA2 Streptococcus agalactiae BSU248: Starch and sucrose metabolism
Organism: Streptococcus agalactiae BSU248
19 reactions and 12 genes.

reaction | equation | compartment | EC | gene rule | PMID
FFSD: beta-fructofuranosidase | H2O + Sucrose 6-phosphate → D-Fructose + D-Glucose 6-phosphate | cytosol | 3.2.1.26 | - | -
GLCS1: glycogen synthase (ADPGlc) | ADP alpha-D-glucoside(2-) → ADP + Glycogen + H+ | cytosol | 2.4.1.21 | SAG0095_RS115100 | -
GLCP: glycogen phosphorylase | Glycogen + phosphate → D-Glucose 1-phosphate | cytosol | - | glgP or SAG0095_RS119185 | -
G16BPSi: 3 phospho D glyceroyl phosphate alpha D glucose 1 phosphate 6 phosphotransferase | 3-Phospho-D-glyceroyl phosphate + D-Glucose 1-phosphate → 3-Phospho-D-glycerate + Alpha-D-Glucose 1,6-bisphosphate | cytosol | - | SAG0095_RS114820 | -
G1PPTi: D Glucose 1 phosphate D glucose 1 phosphate 6 phosphotransferase irreversible | 2 D-Glucose 1-phosphate + H+ → Alpha-D-Glucose 1,6-bisphosphate + D-glucose | cytosol | - | WP_001062640.1 | -
S1FBFRCTSLT: Sucrose:sucrose 1F-beta-D-fructosyltransferase | 2 Sucrose ⇌ 1F-beta-D-Fructosylsucrose + D-glucose | cytosol | - | SAG0095_RS113340 or QOR44_RS01680 | -
MLTP1: Maltodextrin phosphorylase (maltopentaose) | maltopentaose + phosphate ⇌ D-Glucose 1-phosphate + Maltotetraose | cytosol | 2.4.1.1 | glgP or SAG0095_RS119185 | -
MLTP2: Maltodextrin phosphorylase (maltohexaose) | Maltohexaose + phosphate ⇌ D-Glucose 1-phosphate + maltopentaose | cytosol | 2.4.1.1 | glgP or SAG0095_RS119185 | -
MLTP3: Maltodextrin phosphorylase (maltoheptaose) | maltoheptaose + phosphate ⇌ D-Glucose 1-phosphate + Maltohexaose | cytosol | 2.4.1.1 | glgP or SAG0095_RS119185 | -
AMALT4: Amylomaltase (maltohexaose) | Maltose + Maltohexaose → D-glucose + maltoheptaose | cytosol | 2.4.1.25 | SAG0095_RS119180 | -
AMALT3: Amylomaltase (maltopentaose) | Maltose + maltopentaose → D-glucose + Maltohexaose | cytosol | 2.4.1.25 | SAG0095_RS119180 | -
AMALT2: Amylomaltase (maltotetraose) | Maltose + Maltotetraose → D-glucose + maltopentaose | cytosol | 2.4.1.25 | SAG0095_RS119180 | -
MALT6PH: maltose-6-phosphate hydrolase | H2O + Maltose 6-phosphate → D-Glucose 6-phosphate + D-glucose | cytosol | 3.2.1.122 | - | -
MLTG1: Maltodextrin Glucosidase (Maltotriose) | H2O + maltotriose → D-glucose + Maltose | cytosol | 3.2.1.20 | - | -
AMALT1: Amylomaltase (maltotriose) | Maltose + maltotriose → D-glucose + Maltotetraose | cytosol | 2.4.1.25 | SAG0095_RS119180 | -
MALTATr: maltose O-acetyltransferase | Acetyl-CoA + Maltose ⇌ Acetyl-maltose + CoA | cytosol | 2.3.1.79 | SAG0095_RS111235 | -
PULLe: pullulane hydrolysis by alpha-1,6 pullulanase and alpha-amylase | 399 H2O + pullulan (n=1200 repeat units, alpha-1,4 and alph-1,6 bounds) → 400 maltotriose | extracellular space | 3.2.1.41 | - | -
TRE6PH: trehalose-6-phosphate hydrolase | H2O + alpha,alpha-Trehalose 6-phosphate → D-Glucose 6-phosphate + D-glucose | cytosol | 3.2.1.93 | SAG0095_RS114230 | -
TREH: Alpha, Alpha-Trehalase | H2O + Trehalose → 2 D-glucose | cytosol | 3.2.1.28 | WP_000966715.1 or SAG0095_RS115850 | -

Genes: SAG0095_RS119180, SAG0095_RS114820, WP_001062640.1, glgP, SAG0095_RS119185, SAG0095_RS115100, SAG0095_RS111235, SAG0095_RS113340, QOR44_RS01680, SAG0095_RS114230, WP_000966715.1, SAG0095_RS115850